Terpenoid backbone biosynthesis in Acidithiobacillus ferrivorans SS3
Subsystem of KBase model GCF_000214095.2, a genome-scale metabolic model of Acidithiobacillus ferrivorans SS3. It holds 12 reactions and 10 genes.
The model file names no subsystems; reactions are grouped by the subsystem or pathway that their identifiers have in BiGG, VMH, KEGG or MetaCyc, so a group may be only a fragment of its pathway.

1. dimethyallyl diphosphate:NADP+ oxidoreductase (rxn04996_c0), EC 1.17.1.2
   NADPH + H+ + 1-Hydroxy-2-methyl-2-butenyl 4-diphosphate → H2O + NADP + DMAPP  (cytosol)
   Genes: ACIFE_RS00945
   KEGG R07219

2. Dimethylallyl-diphosphate:isopentenyl-diphosphate (rxn01213_c0), EC 2.5.1.1
   Isopentenyldiphosphate + DMAPP → PPi + H+ + Geranyldiphosphate  (cytosol)
   Genes: ACIFE_RS01260 and ACIFE_RS08160
   KEGG R01658

3. Geranyl-diphosphate:isopentenyl-diphosphate geranyltrans-transferase (rxn01466_c0), EC 2.5.1.10
   Isopentenyldiphosphate + Geranyldiphosphate → PPi + H+ + Farnesyldiphosphate  (cytosol)
   Genes: ACIFE_RS01260 and ACIFE_RS08160
   KEGG R02003

4. trans,trans-Farnesyl-diphosphate:isopentenyl-diphosphate farnesyltranstransferase (rxn01486_c0), EC 2.5.1.29
   Isopentenyldiphosphate + Farnesyldiphosphate → PPi + H+ + Geranylgeranyl diphosphate  (cytosol)
   Genes: ACIFE_RS01260
   KEGG R02061

5. Undecaprenyl diphosphate synthase (rxn09345_c0), EC 2.5.1.31
   8 Isopentenyldiphosphate + Farnesyldiphosphate ⇌ 8 PPi + 8 H+ + Bactoprenyl diphosphate  (cytosol)
   Genes: ACIFE_RS06195 and ACIFE_RS06335 and ACIFE_RS10070

6. 1-Deoxy-D-xylulose-5-phosphate isomeroreductase (rxn03958_c0), EC 1.1.1.267
   NADP + 2-C-methyl-D-erythritol4-phosphate ⇌ NADPH + H+ + 1-deoxy-D-xylulose5-phosphate  (cytosol)
   Genes: ACIFE_RS06205
   KEGG R05688

7. 1-hydroxy-2-methyl-2-(E)-butenyl 4-diphosphate reductase (dmpp) (rxn08352_c0), EC 1.17.1.2
   NADH + H+ + 1-Hydroxy-2-methyl-2-butenyl 4-diphosphate → H2O + NAD + DMAPP  (cytosol)
   Genes: ACIFE_RS00945
   KEGG R08210

8. isopentenyl-diphosphate:NAD+ oxidoreductase (rxn08756_c0), EC 1.17.1.2
   NADH + H+ + 1-Hydroxy-2-methyl-2-butenyl 4-diphosphate → H2O + NAD + Isopentenyldiphosphate  (cytosol)
   Genes: ACIFE_RS00945
   KEGG R08209

9. CTP: 2-C-Methyl-D-erythritol 4-phosphate cytidylyltransferase (rxn03907_c0), EC 2.7.7.60
   CTP + 2-C-methyl-D-erythritol4-phosphate ⇌ PPi + 4--cytidine5-diphospho-2-C-methyl-D-erythritol  (cytosol)
   Genes: ACIFE_RS12770
   KEGG R05633

10. ATP:4-(Cytidine 5'-diphospho)-2-C-methyl-D-erythritol 2-phosphotransferase (rxn03908_c0), EC 2.7.1.148
   ATP + 4--cytidine5-diphospho-2-C-methyl-D-erythritol ⇌ ADP + H+ + 2-phospho-4--cytidine5-diphospho-2-C-methyl-D-erythritol  (cytosol)
   Genes: ACIFE_RS02585
   KEGG R05634

11. 2-Phospho-4-(cytidine 5'-diphospho)-2-C-methyl-D-erythritol CMP-lyase (cyclizing) (rxn03910_c0), EC 4.6.1.12
   2-phospho-4--cytidine5-diphospho-2-C-methyl-D-erythritol ⇌ CMP + 2-C-methyl-D-erythritol2-4-cyclodiphosphate  (cytosol)
   Genes: ACIFE_RS12765
   KEGG R05637

12. isopentenyl-diphosphate:NAD(P)+ oxidoreductase (rxn04113_c0), EC 1.17.1.2
   NADPH + H+ + 1-Hydroxy-2-methyl-2-butenyl 4-diphosphate → H2O + NADP + Isopentenyldiphosphate  (cytosol)
   Genes: ACIFE_RS00945
   KEGG R05884

Genes: ACIFE_RS00945, ACIFE_RS01260, ACIFE_RS06205, ACIFE_RS12765, ACIFE_RS02585, ACIFE_RS12770, ACIFE_RS08160, ACIFE_RS06195, ACIFE_RS06335, ACIFE_RS10070